One subsystem of SRR9220617.asm1 (Gibbons-Lab/2021_microbiome_course_data), a genome-scale metabolic model of an organism or community that the file does not name: 4 reactions and 7 genes.
The model file names no subsystems; reactions are grouped by the subsystem or pathway that their identifiers have in BiGG, VMH, KEGG or MetaCyc, so a group may be only a fragment of its pathway.

reaction | equation | compartment | EC | gene rule | PMID
Fatty acid biosynthesis (n-C14:1) | Dodecanoyl-ACP (n-C12:0ACP) + 2 H+ + Malonyl-[acyl-carrier protein] + NADPH -> Acyl carrier protein + CO2 + H2O + NADP+ + Cis-tetradec-7-enoyl-[acyl-carrier protein] (n-C14:1) | cytosol | - | (k141_140_1 and k141_140_4 and k141_86_342) or (k141_140_1 and k141_140_3 and k141_140_4 and k141_86_342) | -
B-ketoacyl synthetase (octadecanoate) | Acetyl-CoA + 23 H+ + 8 Malonyl CoA + 16 NADPH -> 8 CO2 + 9 CoA + 7 H2O + 16 NADP+ + Octadecanoate (n-C18:0) | cytosol | 2.3.1.41 | (k141_140_1 and k141_140_3 and k141_140_4 and k141_140_5 and k141_52_38) or (k141_140_1 and k141_140_3 and k141_140_4 and k141_140_5 and k141_51_8 and k141_86_342) | -
B-ketoacyl synthetase (n-C18:1) | Acetyl-CoA + 22 H+ + 8 Malonyl CoA + 15 NADPH -> 8 CO2 + 9 CoA + 7 H2O + 15 NADP+ + Octadecenoate (n-C18:1) | cytosol | - | (k141_140_1 and k141_140_3 and k141_140_4 and k141_140_5 and k141_52_38) or (k141_140_1 and k141_140_3 and k141_140_4 and k141_140_5 and k141_51_8 and k141_86_342) | -
B-ketoacyl synthetase (n-C16:1) | Acetyl-CoA + 19 H+ + 7 Malonyl CoA + 13 NADPH -> 7 CO2 + 8 CoA + 6 H2O + Hexadecenoate (n-C16:1) + 13 NADP+ | cytosol | - | (k141_140_1 and k141_140_3 and k141_140_4 and k141_140_5 and k141_52_38) or (k141_140_1 and k141_140_3 and k141_140_4 and k141_140_5 and k141_51_8 and k141_86_342) | -

Subsystem: Fatty acid synthesis